One subsystem of SRR9205582.asm1 (Gibbons-Lab/2021_microbiome_course_data), a genome-scale metabolic model of an organism or community that the file does not name: 5 reactions and 8 genes.
The model file names no subsystems; reactions are grouped by the subsystem or pathway that their identifiers have in BiGG, VMH, KEGG or MetaCyc, so a group may be only a fragment of its pathway.

- 3-Hydroxypropanal + H+ + NADH <-> 1,3-Propanediol + NAD+ in the cytosol. 1,3-propanediol dehydrogenase (EC 1.1.1.202), encoded by k141_707_130.
- Butanoyl-CoA <-> Isobutyryl-CoA in the cytosol. Isobutyryl-CoA mutase (EC 5.4.99.13), encoded by k141_707_197.
- Acetoacetate + Succinyl-CoA <-> Acetoacetyl-CoA + Succinate in the cytosol. 3-oxoacid CoA-transferase (Succinyl-CoA: acetoacetate) (EC 2.8.3.5), encoded by k141_1485_27.
- 2 H+ [periplasm] + Menaquinone 8 [cytosol] + Succinate [cytosol] -> Fumarate [cytosol] + 2 H+ [cytosol] + Menaquinol 8 [cytosol]. Fumarate reductase / succinate dehydrogenase (irreversible) (periplasmic, membrane potential dissipating), encoded by k141_1068_41 or (k141_1448_66 and k141_1448_67 and k141_1448_68).
- ATP + Phosphate + Pyruvate -> AMP + H+ + Phosphoenolpyruvate + Diphosphate in the cytosol. Pyruvate,phosphate dikinase. (EC 2.7.9.1), encoded by k141_707_192.

Genes: k141_707_130, k141_1068_41, k141_1448_66, k141_1448_67, k141_1448_68, k141_707_197, k141_1485_27, k141_707_192

Subsystem: Central Metabolism